modelSCE_Insulin (edkerk/pcSecYeastSpecies): Reactions with no subsystem (part 26 of 132)
Organism: Saccharomyces cerevisiae S288C
21258 reactions and 874 genes.

4610. YBR021W_COPII_TransM_ERGL1B_sec_Sec12p_Sar1p_Sec23p_Sec24p_Bet1p_Bos1p_complex Pre budding complex forming for soluble proteins (YBR021W_COPII_TransM_ERGL1B_sec_Sec12p_Sar1p_Sec23p_Sec24p_Bet1p_Bos1p_complex)
   H2O + GTP + YBR021W → H+ + phosphate + GDP + YBR021W_COP_coated  (endoplasmic reticulum)

4611. YBR021W Mature (YBR021W_Mature)
   YBR021W → YBR021W_mature  (Golgi)

4612. YBR023C ERAD misfold sec Kar2p complex (YBR023C_misfold_ERAD_sec_Kar2p_complex)
   29 H2O + 29 ATP + YBR023C → 29 H+ + 29 phosphate + 29 ADP + YBR023C_misf  (endoplasmic reticulum)

4613. YBR023C_ERAD2B
   YBR023C_misf → YBR023C_misf_G1  (endoplasmic reticulum)

4614. YBR023C_ER no real function3 (YBR023C_ERAD3B)
   YBR023C_misf_G1 → YBR023C_misf_G2  (endoplasmic reticulum)

4615. YBR023C_ER no real function4 (YBR023C_ERAD4B)
   YBR023C_misf_G2 → YBR023C_misf_G3  (endoplasmic reticulum)

4616. YBR023C_GPImisfoldII (YBR023C_ERAD5B)
   YBR023C_misf_G3 → YBR023C_misf_G4  (endoplasmic reticulum)

4617. YBR023C_Survaliancecplx formation of misfoled protein_Yos9p_Hrd3p_Hrd1p_Usa1p_Der1p (YBR023C_ERADL_sec_Cue1p_Ubc6p_Ubc7p_Yos9p_Hrd1p_Hrd3p_Der1p_Usa1p_complex)
   YBR023C_misf_G4 → YBR023C_misf_G5  (endoplasmic reticulum)

4618. YBR023C_cycle_accumulation
   YBR023C_misf → YBR023C_misf2  (endoplasmic reticulum)

4619. YBR023C cycle accumulation sec acc kar2p complex (YBR023C_cycle_accumulation_sec_acc_Kar2p_complex)
   290 H2O + 290 ATP + YBR023C_misf2 → 290 H+ + 290 phosphate + 290 ADP + YBR023C_misfolding_acc  (endoplasmic reticulum)

4620. YBR023C ERAD sec Dsk2p Rad23p Uba1p complex (YBR023C_ERAD7C_sec_Dsk2p_Rad23p_Uba1p_complex)
   YBR023C_misf_G6 → YBR023C_misfolding  (cytoplasm)

4621. YBR023C_degradation_misfolding_c
   YBR023C_misfolding → YBR023C_subunit  (cytoplasm)

4622. r_YBR023C_subunit_degradation
   1514 H2O + 1514 ATP + YBR023C_subunit → 1514 H+ + 1514 phosphate + 54 L-glutamate + 31 L-methionine + 59 L-alanine + 35 L-glutamine + 1514 ADP + 84 L-aspartate + 62 L-glycine + 46 L-arginine + 59 L-asparagine + 105 L-serine + 22 L-cysteine + 23 L-histidine + 73 L-isoleucine + 55 L-proline + 73 L-threonine + 23 L-tryptophan + 41 L-tyrosine + 102 L-leucine + 83 L-lysine + 56 L-phenylalanine + 80 L-valine  (cytoplasm)

4623. YBR023C_COPII_TransM_ERGL1B_sec_Sec12p_Sar1p_Sec23p_Sec24p_Bet1p_Bos1p_complex Pre budding complex forming for soluble proteins (YBR023C_COPII_TransM_ERGL1B_sec_Sec12p_Sar1p_Sec23p_Sec24p_Bet1p_Bos1p_complex)
   H2O + GTP + YBR023C → H+ + phosphate + GDP + YBR023C_COP_coated  (endoplasmic reticulum)

4624. YBR023C Mature (YBR023C_Mature)
   YBR023C → YBR023C_mature  (Golgi)

4625. YBR026C folding into m (YBR026C_folding_m)
   YBR026C_peptide → YBR026C_folding  (mitochondrion)

4626. YBR026C Misfolding (YBR026C_misfold_m)
   YBR026C_folding → YBR026C_misfolding  (mitochondrion)

4627. YBR026C Misfolding (YBR026C_degradation_misfolding_m)
   YBR026C_misfolding → YBR026C_subunit  (mitochondrion)

4628. YBR029C ERAD misfold sec Kar2p complex (YBR029C_misfold_ERAD_sec_Kar2p_complex)
   11 H2O + 11 ATP + YBR029C → 11 H+ + 11 phosphate + 11 ADP + YBR029C_misf  (endoplasmic reticulum)

4629. YBR029C_ERAD2B
   YBR029C_misf → YBR029C_misf_G1  (endoplasmic reticulum)

4630. YBR029C_ER no real function3 (YBR029C_ERAD3B)
   YBR029C_misf_G1 → YBR029C_misf_G2  (endoplasmic reticulum)

4631. YBR029C_ER no real function4 (YBR029C_ERAD4B)
   YBR029C_misf_G2 → YBR029C_misf_G3  (endoplasmic reticulum)

4632. YBR029C_GPImisfoldII (YBR029C_ERAD5B)
   YBR029C_misf_G3 → YBR029C_misf_G4  (endoplasmic reticulum)

4633. YBR029C sec Cue1p Ubc6p Ubc7p Hrd1p Hrd3p Der1p complex (YBR029C_ERADM_sec_Cue1p_Ubc6p_Ubc7p_Hrd1p_Hrd3p_Der1p_complex)
   YBR029C_misf_G4 → YBR029C_misf_G5  (endoplasmic reticulum)

4634. YBR029C_ERADM2_sec_Cue1p_Ubc6p_Ubc7p_Doa10p_complex
   YBR029C_misf_G4 → YBR029C_misf_G5  (endoplasmic reticulum)

4635. YBR029C_cycle_accumulation
   YBR029C_misf → YBR029C_misf2  (endoplasmic reticulum)

4636. YBR029C cycle accumulation sec acc kar2p complex (YBR029C_cycle_accumulation_sec_acc_Kar2p_complex)
   110 H2O + 110 ATP + YBR029C_misf2 → 110 H+ + 110 phosphate + 110 ADP + YBR029C_misfolding_acc  (endoplasmic reticulum)

4637. YBR029C ERAD sec Dsk2p Rad23p Uba1p complex (YBR029C_ERAD7C_sec_Dsk2p_Rad23p_Uba1p_complex)
   YBR029C_misf_G6 → YBR029C_misfolding  (cytoplasm)

4638. YBR029C_degradation_misfolding_c
   YBR029C_misfolding → YBR029C_subunit  (cytoplasm)

4639. r_YBR029C_subunit_degradation
   594 H2O + 594 ATP + YBR029C_subunit → 594 H+ + 594 phosphate + 19 L-glutamate + 8 L-methionine + 24 L-alanine + 9 L-glutamine + 594 ADP + 15 L-aspartate + 24 L-glycine + 10 L-arginine + 20 L-asparagine + 30 L-serine + 12 L-cysteine + 12 L-histidine + 40 L-isoleucine + 16 L-proline + 38 L-threonine + 5 L-tryptophan + 15 L-tyrosine + 54 L-leucine + 33 L-lysine + 45 L-phenylalanine + 29 L-valine  (cytoplasm)

4640. YBR029C_COPII_TransM_ERGL1B_sec_Sec12p_Sar1p_Sec23p_Sec24p_Bet1p_Bos1p_complex Pre budding complex forming for soluble proteins (YBR029C_COPII_TransM_ERGL1B_sec_Sec12p_Sar1p_Sec23p_Sec24p_Bet1p_Bos1p_complex)
   H2O + GTP + YBR029C → H+ + phosphate + GDP + YBR029C_COP_coated  (endoplasmic reticulum)

4641. YBR029C Mature (YBR029C_Mature)
   YBR029C → YBR029C_mature  (Golgi)

4642. YBR029C_mature_GLER3_final demand (YBR029C_GLER3_Final_demand)
   YBR029C_mature → YBR029C_folding  (endoplasmic reticulum)

4643. YBR034C folding into n (YBR034C_folding_n)
   YBR034C_peptide → YBR034C_folding  (nucleus)

4644. YBR034C Misfolding (YBR034C_misfold_n)
   YBR034C_folding → YBR034C_misfolding  (nucleus)

4645. YBR034C Misfolding (YBR034C_degradation_misfolding_n)
   YBR034C_misfolding → YBR034C_subunit  (nucleus)

4646. YBR035C folding into m (YBR035C_folding_m)
   YBR035C_peptide → YBR035C_folding  (mitochondrion)

4647. YBR035C Misfolding (YBR035C_misfold_m)
   YBR035C_folding → YBR035C_misfolding  (mitochondrion)

4648. YBR035C Misfolding (YBR035C_degradation_misfolding_m)
   YBR035C_misfolding → YBR035C_subunit  (mitochondrion)

4649. YBR036C_degradation_misfolding_c
   YBR036C_misfolding → YBR036C_subunit  (cytoplasm)

4650. r_YBR036C_subunit_degradation
   510 H2O + 510 ATP + YBR036C_subunit → 510 H+ + 510 phosphate + 15 L-glutamate + 15 L-methionine + 24 L-alanine + 10 L-glutamine + 510 ADP + 14 L-aspartate + 23 L-glycine + 11 L-arginine + 25 L-asparagine + 38 L-serine + 7 L-cysteine + 4 L-histidine + 34 L-isoleucine + 17 L-proline + 24 L-threonine + 7 L-tryptophan + 11 L-tyrosine + 47 L-leucine + 18 L-lysine + 22 L-phenylalanine + 28 L-valine  (cytoplasm)

4651. YBR036C M8 GLNG Golgi N linked glycosylation I sec Och1p complex (YBR036C_GLNG_Golgi_N_linked_glycosylation_I_sec_Och1p_complex)
   2 GDP-alpha-D-mannose + YBR036C_M8 → 2 GDP + YBR036C_M8_GNG_G1  (Golgi)

4652. YBR036C M8 GLNG Golgi N linked glycosylation II sec MPOLI complex (YBR036C_GLNG_Golgi_N_linked_glycosylation_II_sec_MPOLI_complex)
   18 GDP-alpha-D-mannose + YBR036C_M8_GNG_G1 → 18 GDP + YBR036C_M8_GNG_G2  (Golgi)

4653. YBR036C M8 GLNG Golgi N linked glycosylation III sec MPoLII complex (YBR036C_GLNG_Golgi_N_linked_glycosylation_III_sec_MPoLII_complex)
   60 GDP-alpha-D-mannose + YBR036C_M8_GNG_G2 → 60 GDP + YBR036C_M8_GNG_G3  (Golgi)

4654. YBR036C M8 GLNG Golgi N linked glycosylation II sec Mnn1p Mnn2p Mnn5p complex (YBR036C_GLNG_Golgi_N_linked_glycosylation_II_sec_Mnn1p_Mnn2p_Mnn5p_complex)
   2 GDP-alpha-D-mannose + YBR036C_M8_GNG_G3 → 2 GDP + YBR036C_M8_GNG_G4  (Golgi)

4655. YBR036C_M8_GNG_G4 Mature (YBR036C_Mature)
   YBR036C_M8_GNG_G4 → YBR036C_M8_GNG_G4_mature  (Golgi)

4656. YBR038W_degradation_misfolding_c
   YBR038W_misfolding → YBR038W_subunit  (cytoplasm)

4657. r_YBR038W_subunit_degradation
   1251 H2O + 1251 ATP + YBR038W_subunit → 1251 H+ + 1251 phosphate + 50 L-glutamate + 25 L-methionine + 66 L-alanine + 36 L-glutamine + 1251 ADP + 48 L-aspartate + 45 L-glycine + 49 L-arginine + 50 L-asparagine + 89 L-serine + 12 L-cysteine + 21 L-histidine + 53 L-isoleucine + 43 L-proline + 50 L-threonine + 17 L-tryptophan + 43 L-tyrosine + 89 L-leucine + 61 L-lysine + 57 L-phenylalanine + 60 L-valine  (cytoplasm)

4658. YBR038W M8 GLNG Golgi N linked glycosylation I sec Och1p complex (YBR038W_GLNG_Golgi_N_linked_glycosylation_I_sec_Och1p_complex)
   3 GDP-alpha-D-mannose + YBR038W_M8 → 3 GDP + YBR038W_M8_GNG_G1  (Golgi)

4659. YBR038W M8 GLNG Golgi N linked glycosylation II sec MPOLI complex (YBR038W_GLNG_Golgi_N_linked_glycosylation_II_sec_MPOLI_complex)
   27 GDP-alpha-D-mannose + YBR038W_M8_GNG_G1 → 27 GDP + YBR038W_M8_GNG_G2  (Golgi)

4660. YBR038W M8 GLNG Golgi N linked glycosylation III sec MPoLII complex (YBR038W_GLNG_Golgi_N_linked_glycosylation_III_sec_MPoLII_complex)
   90 GDP-alpha-D-mannose + YBR038W_M8_GNG_G2 → 90 GDP + YBR038W_M8_GNG_G3  (Golgi)

4661. YBR038W M8 GLNG Golgi N linked glycosylation II sec Mnn1p Mnn2p Mnn5p complex (YBR038W_GLNG_Golgi_N_linked_glycosylation_II_sec_Mnn1p_Mnn2p_Mnn5p_complex)
   3 GDP-alpha-D-mannose + YBR038W_M8_GNG_G3 → 3 GDP + YBR038W_M8_GNG_G4  (Golgi)

4662. YBR038W_M8_GNG_G4 Mature (YBR038W_Mature)
   YBR038W_M8_GNG_G4 → YBR038W_M8_GNG_G4_mature  (Golgi)

4663. YBR039W folding into m (YBR039W_folding_m)
   YBR039W_peptide → YBR039W_folding  (mitochondrion)

4664. YBR039W Misfolding (YBR039W_misfold_m)
   YBR039W_folding → YBR039W_misfolding  (mitochondrion)

4665. YBR039W Misfolding (YBR039W_degradation_misfolding_m)
   YBR039W_misfolding → YBR039W_subunit  (mitochondrion)

4666. YBR041W_degradation_misfolding_c
   YBR041W_misfolding → YBR041W_subunit  (cytoplasm)

4667. r_YBR041W_subunit_degradation
   842 H2O + 842 ATP + YBR041W_subunit → 842 H+ + 842 phosphate + 35 L-glutamate + 14 L-methionine + 37 L-alanine + 26 L-glutamine + 842 ADP + 36 L-aspartate + 38 L-glycine + 28 L-arginine + 30 L-asparagine + 36 L-serine + 9 L-cysteine + 15 L-histidine + 42 L-isoleucine + 26 L-proline + 41 L-threonine + 13 L-tryptophan + 34 L-tyrosine + 64 L-leucine + 47 L-lysine + 39 L-phenylalanine + 39 L-valine  (cytoplasm)

4668. YBR041W M8 GLNG Golgi N linked glycosylation I sec Och1p complex (YBR041W_GLNG_Golgi_N_linked_glycosylation_I_sec_Och1p_complex)
   4 GDP-alpha-D-mannose + YBR041W_M8 → 4 GDP + YBR041W_M8_GNG_G1  (Golgi)

4669. YBR041W M8 GLNG Golgi N linked glycosylation II sec MPOLI complex (YBR041W_GLNG_Golgi_N_linked_glycosylation_II_sec_MPOLI_complex)
   36 GDP-alpha-D-mannose + YBR041W_M8_GNG_G1 → 36 GDP + YBR041W_M8_GNG_G2  (Golgi)

4670. YBR041W M8 GLNG Golgi N linked glycosylation III sec MPoLII complex (YBR041W_GLNG_Golgi_N_linked_glycosylation_III_sec_MPoLII_complex)
   120 GDP-alpha-D-mannose + YBR041W_M8_GNG_G2 → 120 GDP + YBR041W_M8_GNG_G3  (Golgi)

4671. YBR041W M8 GLNG Golgi N linked glycosylation II sec Mnn1p Mnn2p Mnn5p complex (YBR041W_GLNG_Golgi_N_linked_glycosylation_II_sec_Mnn1p_Mnn2p_Mnn5p_complex)
   4 GDP-alpha-D-mannose + YBR041W_M8_GNG_G3 → 4 GDP + YBR041W_M8_GNG_G4  (Golgi)

4672. YBR041W_M8_GNG_G4 Mature (YBR041W_Mature)
   YBR041W_M8_GNG_G4 → YBR041W_M8_GNG_G4_mature  (Golgi)

4673. YBR042C folding into lp (YBR042C_folding_lp)
   YBR042C_peptide → YBR042C_folding  (lipid particle)

4674. YBR042C Misfolding (YBR042C_misfold_lp)
   YBR042C_folding → YBR042C_misfolding  (lipid particle)

4675. YBR042C Misfolding (YBR042C_degradation_misfolding_lp)
   YBR042C_misfolding → YBR042C_subunit  (lipid particle)

4676. YBR046C folding into n (YBR046C_folding_n)
   YBR046C_peptide → YBR046C_folding  (nucleus)

4677. YBR046C Misfolding (YBR046C_misfold_n)
   YBR046C_folding → YBR046C_misfolding  (nucleus)

4678. YBR046C Misfolding (YBR046C_degradation_misfolding_n)
   YBR046C_misfolding → YBR046C_subunit  (nucleus)

4679. YBR058C A ERAD misfold sec Kar2p complex (YBR058C_A_misfold_ERAD_sec_Kar2p_complex)
   2 H2O + 2 ATP + YBR058C_A → 2 H+ + 2 phosphate + 2 ADP + YBR058C_A_misf  (endoplasmic reticulum)

4680. YBR058C_A_ERAD2B
   YBR058C_A_misf → YBR058C_A_misf_G1  (endoplasmic reticulum)

4681. YBR058C_A_ER no real function3 (YBR058C_A_ERAD3B)
   YBR058C_A_misf_G1 → YBR058C_A_misf_G2  (endoplasmic reticulum)

4682. YBR058C_A_ER no real function4 (YBR058C_A_ERAD4B)
   YBR058C_A_misf_G2 → YBR058C_A_misf_G3  (endoplasmic reticulum)

4683. YBR058C A GPImisfoldII (YBR058C_A_ERAD5B)
   YBR058C_A_misf_G3 → YBR058C_A_misf_G4  (endoplasmic reticulum)

4684. YBR058C A sec Cue1p Ubc6p Ubc7p Hrd1p Hrd3p Der1p complex (YBR058C_A_ERADM_sec_Cue1p_Ubc6p_Ubc7p_Hrd1p_Hrd3p_Der1p_complex)
   YBR058C_A_misf_G4 → YBR058C_A_misf_G5  (endoplasmic reticulum)

4685. YBR058C_A_ERADM2_sec_Cue1p_Ubc6p_Ubc7p_Doa10p_complex
   YBR058C_A_misf_G4 → YBR058C_A_misf_G5  (endoplasmic reticulum)

4686. YBR058C_A_cycle_accumulation
   YBR058C_A_misf → YBR058C_A_misf2  (endoplasmic reticulum)

4687. YBR058C A cycle accumulation sec acc kar2p complex (YBR058C_A_cycle_accumulation_sec_acc_Kar2p_complex)
   20 H2O + 20 ATP + YBR058C_A_misf2 → 20 H+ + 20 phosphate + 20 ADP + YBR058C_A_misfolding_acc  (endoplasmic reticulum)

4688. YBR058C A ERAD sec Dsk2p Rad23p Uba1p complex (YBR058C_A_ERAD7C_sec_Dsk2p_Rad23p_Uba1p_complex)
   YBR058C_A_misf_G6 → YBR058C_A_misfolding  (cytoplasm)

4689. YBR058C_A_degradation_misfolding_c
   YBR058C_A_misfolding → YBR058C_A_subunit  (cytoplasm)

4690. r_YBR058C_A_subunit_degradation
   104 H2O + 104 ATP + YBR058C_A_subunit → 104 H+ + 104 phosphate + 5 L-glutamate + 4 L-methionine + 2 L-alanine + L-glutamine + 104 ADP + L-aspartate + 3 L-glycine + 2 L-arginine + 2 L-asparagine + 7 L-serine + L-cysteine + 3 L-histidine + 6 L-isoleucine + 2 L-proline + 6 L-threonine + L-tryptophan + 6 L-tyrosine + 9 L-leucine + 6 L-lysine + 10 L-phenylalanine + 4 L-valine  (cytoplasm)

4691. YBR058C_A_COPII_TransM_ERGL1B_sec_Sec12p_Sar1p_Sec23p_Sec24p_Bet1p_Bos1p_complex Pre budding complex forming for soluble proteins (YBR058C_A_COPII_TransM_ERGL1B_sec_Sec12p_Sar1p_Sec23p_Sec24p_Bet1p_Bos1p_complex)
   H2O + GTP + YBR058C_A → H+ + phosphate + GDP + YBR058C_A_COP_coated  (endoplasmic reticulum)

4692. YBR058C_A Mature (YBR058C_A_Mature)
   YBR058C_A → YBR058C_A_mature  (Golgi)

4693. YBR068C ERAD misfold sec Kar2p complex (YBR068C_misfold_ERAD_sec_Kar2p_complex)
   15 H2O + 15 ATP + YBR068C → 15 H+ + 15 phosphate + 15 ADP + YBR068C_misf  (endoplasmic reticulum)

4694. YBR068C_ERAD2B
   YBR068C_misf → YBR068C_misf_G1  (endoplasmic reticulum)

4695. YBR068C_ER no real function3 (YBR068C_ERAD3B)
   YBR068C_misf_G1 → YBR068C_misf_G2  (endoplasmic reticulum)

4696. YBR068C_ER no real function4 (YBR068C_ERAD4B)
   YBR068C_misf_G2 → YBR068C_misf_G3  (endoplasmic reticulum)

4697. YBR068C_GPImisfoldII (YBR068C_ERAD5B)
   YBR068C_misf_G3 → YBR068C_misf_G4  (endoplasmic reticulum)

4698. YBR068C_Survaliancecplx formation of misfoled protein_Yos9p_Hrd3p_Hrd1p_Usa1p_Der1p (YBR068C_ERADL_sec_Cue1p_Ubc6p_Ubc7p_Yos9p_Hrd1p_Hrd3p_Der1p_Usa1p_complex)
   YBR068C_misf_G4 → YBR068C_misf_G5  (endoplasmic reticulum)

4699. YBR068C_cycle_accumulation
   YBR068C_misf → YBR068C_misf2  (endoplasmic reticulum)

4700. YBR068C cycle accumulation sec acc kar2p complex (YBR068C_cycle_accumulation_sec_acc_Kar2p_complex)
   150 H2O + 150 ATP + YBR068C_misf2 → 150 H+ + 150 phosphate + 150 ADP + YBR068C_misfolding_acc  (endoplasmic reticulum)

4701. YBR068C ERAD sec Dsk2p Rad23p Uba1p complex (YBR068C_ERAD7C_sec_Dsk2p_Rad23p_Uba1p_complex)
   YBR068C_misf_G6 → YBR068C_misfolding  (cytoplasm)

4702. YBR068C_degradation_misfolding_c
   YBR068C_misfolding → YBR068C_subunit  (cytoplasm)

4703. r_YBR068C_subunit_degradation
   791 H2O + 791 ATP + YBR068C_subunit → 791 H+ + 791 phosphate + 24 L-glutamate + 18 L-methionine + 50 L-alanine + 16 L-glutamine + 791 ADP + 23 L-aspartate + 48 L-glycine + 22 L-arginine + 26 L-asparagine + 55 L-serine + 10 L-cysteine + 11 L-histidine + 52 L-isoleucine + 19 L-proline + 29 L-threonine + 10 L-tryptophan + 29 L-tyrosine + 54 L-leucine + 30 L-lysine + 45 L-phenylalanine + 39 L-valine  (cytoplasm)

4704. YBR068C_COPII_TransM_ERGL1B_sec_Sec12p_Sar1p_Sec23p_Sec24p_Bet1p_Bos1p_complex Pre budding complex forming for soluble proteins (YBR068C_COPII_TransM_ERGL1B_sec_Sec12p_Sar1p_Sec23p_Sec24p_Bet1p_Bos1p_complex)
   H2O + GTP + YBR068C → H+ + phosphate + GDP + YBR068C_COP_coated  (endoplasmic reticulum)

4705. YBR068C Mature (YBR068C_Mature)
   YBR068C → YBR068C_mature  (Golgi)

4706. YBR069C ERAD misfold sec Kar2p complex (YBR069C_misfold_ERAD_sec_Kar2p_complex)
   16 H2O + 16 ATP + YBR069C → 16 H+ + 16 phosphate + 16 ADP + YBR069C_misf  (endoplasmic reticulum)

4707. YBR069C_ERAD2B
   YBR069C_misf → YBR069C_misf_G1  (endoplasmic reticulum)

4708. YBR069C_ER no real function3 (YBR069C_ERAD3B)
   YBR069C_misf_G1 → YBR069C_misf_G2  (endoplasmic reticulum)

4709. YBR069C_ER no real function4 (YBR069C_ERAD4B)
   YBR069C_misf_G2 → YBR069C_misf_G3  (endoplasmic reticulum)

4710. YBR069C_GPImisfoldII (YBR069C_ERAD5B)
   YBR069C_misf_G3 → YBR069C_misf_G4  (endoplasmic reticulum)

4711. YBR069C_Survaliancecplx formation of misfoled protein_Yos9p_Hrd3p_Hrd1p_Usa1p_Der1p (YBR069C_ERADL_sec_Cue1p_Ubc6p_Ubc7p_Yos9p_Hrd1p_Hrd3p_Der1p_Usa1p_complex)
   YBR069C_misf_G4 → YBR069C_misf_G5  (endoplasmic reticulum)

4712. YBR069C_cycle_accumulation
   YBR069C_misf → YBR069C_misf2  (endoplasmic reticulum)

4713. YBR069C cycle accumulation sec acc kar2p complex (YBR069C_cycle_accumulation_sec_acc_Kar2p_complex)
   160 H2O + 160 ATP + YBR069C_misf2 → 160 H+ + 160 phosphate + 160 ADP + YBR069C_misfolding_acc  (endoplasmic reticulum)

4714. YBR069C ERAD sec Dsk2p Rad23p Uba1p complex (YBR069C_ERAD7C_sec_Dsk2p_Rad23p_Uba1p_complex)
   YBR069C_misf_G6 → YBR069C_misfolding  (cytoplasm)

4715. YBR069C_degradation_misfolding_c
   YBR069C_misfolding → YBR069C_subunit  (cytoplasm)

4716. r_YBR069C_subunit_degradation
   804 H2O + 804 ATP + YBR069C_subunit → 804 H+ + 804 phosphate + 29 L-glutamate + 13 L-methionine + 46 L-alanine + 19 L-glutamine + 804 ADP + 22 L-aspartate + 43 L-glycine + 23 L-arginine + 26 L-asparagine + 60 L-serine + 14 L-cysteine + 13 L-histidine + 47 L-isoleucine + 23 L-proline + 25 L-threonine + 11 L-tryptophan + 24 L-tyrosine + 60 L-leucine + 30 L-lysine + 40 L-phenylalanine + 52 L-valine  (cytoplasm)

4717. YBR069C_COPII_TransM_ERGL1B_sec_Sec12p_Sar1p_Sec23p_Sec24p_Bet1p_Bos1p_complex Pre budding complex forming for soluble proteins (YBR069C_COPII_TransM_ERGL1B_sec_Sec12p_Sar1p_Sec23p_Sec24p_Bet1p_Bos1p_complex)
   H2O + GTP + YBR069C → H+ + phosphate + GDP + YBR069C_COP_coated  (endoplasmic reticulum)

4718. YBR069C Mature (YBR069C_Mature)
   YBR069C → YBR069C_mature  (Golgi)

4719. YBR070C ERAD misfold sec Kar2p complex (YBR070C_misfold_ERAD_sec_Kar2p_complex)
   6 H2O + 6 ATP + YBR070C → 6 H+ + 6 phosphate + 6 ADP + YBR070C_misf  (endoplasmic reticulum)

4720. YBR070C_ERAD2B
   YBR070C_misf → YBR070C_misf_G1  (endoplasmic reticulum)

4721. YBR070C_ER no real function3 (YBR070C_ERAD3B)
   YBR070C_misf_G1 → YBR070C_misf_G2  (endoplasmic reticulum)

4722. YBR070C_ER no real function4 (YBR070C_ERAD4B)
   YBR070C_misf_G2 → YBR070C_misf_G3  (endoplasmic reticulum)

4723. YBR070C_GPImisfoldII (YBR070C_ERAD5B)
   YBR070C_misf_G3 → YBR070C_misf_G4  (endoplasmic reticulum)

4724. YBR070C sec Cue1p Ubc6p Ubc7p Hrd1p Hrd3p Der1p complex (YBR070C_ERADM_sec_Cue1p_Ubc6p_Ubc7p_Hrd1p_Hrd3p_Der1p_complex)
   YBR070C_misf_G4 → YBR070C_misf_G5  (endoplasmic reticulum)

4725. YBR070C_ERADM2_sec_Cue1p_Ubc6p_Ubc7p_Doa10p_complex
   YBR070C_misf_G4 → YBR070C_misf_G5  (endoplasmic reticulum)

4726. YBR070C_cycle_accumulation
   YBR070C_misf → YBR070C_misf2  (endoplasmic reticulum)

4727. YBR070C cycle accumulation sec acc kar2p complex (YBR070C_cycle_accumulation_sec_acc_Kar2p_complex)
   60 H2O + 60 ATP + YBR070C_misf2 → 60 H+ + 60 phosphate + 60 ADP + YBR070C_misfolding_acc  (endoplasmic reticulum)

4728. YBR070C ERAD sec Dsk2p Rad23p Uba1p complex (YBR070C_ERAD7C_sec_Dsk2p_Rad23p_Uba1p_complex)
   YBR070C_misf_G6 → YBR070C_misfolding  (cytoplasm)

4729. YBR070C_degradation_misfolding_c
   YBR070C_misfolding → YBR070C_subunit  (cytoplasm)

4730. r_YBR070C_subunit_degradation
   280 H2O + 280 ATP + YBR070C_subunit → 280 H+ + 280 phosphate + 10 L-glutamate + 5 L-methionine + 8 L-alanine + 7 L-glutamine + 280 ADP + 6 L-aspartate + 16 L-glycine + 10 L-arginine + 5 L-asparagine + 15 L-serine + 4 L-cysteine + 7 L-histidine + 18 L-isoleucine + 7 L-proline + 10 L-threonine + 4 L-tryptophan + 8 L-tyrosine + 29 L-leucine + 18 L-lysine + 14 L-phenylalanine + 16 L-valine  (cytoplasm)

4731. YBR070C_COPII_TransM_ERGL1B_sec_Sec12p_Sar1p_Sec23p_Sec24p_Bet1p_Bos1p_complex Pre budding complex forming for soluble proteins (YBR070C_COPII_TransM_ERGL1B_sec_Sec12p_Sar1p_Sec23p_Sec24p_Bet1p_Bos1p_complex)
   H2O + GTP + YBR070C → H+ + phosphate + GDP + YBR070C_COP_coated  (endoplasmic reticulum)

4732. YBR070C Mature (YBR070C_Mature)
   YBR070C → YBR070C_mature  (Golgi)

4733. YBR084W folding into m (YBR084W_folding_m)
   YBR084W_peptide → YBR084W_folding  (mitochondrion)

4734. YBR084W Misfolding (YBR084W_misfold_m)
   YBR084W_folding → YBR084W_misfolding  (mitochondrion)

4735. YBR084W Misfolding (YBR084W_degradation_misfolding_m)
   YBR084W_misfolding → YBR084W_subunit  (mitochondrion)

4736. YBR085W folding into m (YBR085W_folding_m)
   YBR085W_peptide → YBR085W_folding  (mitochondrion)

4737. YBR085W Misfolding (YBR085W_misfold_m)
   YBR085W_folding → YBR085W_misfolding  (mitochondrion)

4738. YBR085W Misfolding (YBR085W_degradation_misfolding_m)
   YBR085W_misfolding → YBR085W_subunit  (mitochondrion)

4739. YBR092C_degradation_misfolding_c
   YBR092C_misfolding → YBR092C_subunit  (cytoplasm)

4740. r_YBR092C_subunit_degradation
   585 H2O + 585 ATP + YBR092C_subunit → 585 H+ + 585 phosphate + 25 L-glutamate + 10 L-methionine + 31 L-alanine + 16 L-glutamine + 585 ADP + 42 L-aspartate + 31 L-glycine + 15 L-arginine + 29 L-asparagine + 28 L-serine + 8 L-cysteine + 6 L-histidine + 19 L-isoleucine + 14 L-proline + 36 L-threonine + 7 L-tryptophan + 29 L-tyrosine + 37 L-leucine + 20 L-lysine + 27 L-phenylalanine + 21 L-valine  (cytoplasm)

4741. YBR092C M8 GLNG Golgi N linked glycosylation I sec Och1p complex (YBR092C_GLNG_Golgi_N_linked_glycosylation_I_sec_Och1p_complex)
   12 GDP-alpha-D-mannose + YBR092C_M8 → 12 GDP + YBR092C_M8_GNG_G1  (Golgi)

4742. YBR092C M8 GLNG Golgi N linked glycosylation II sec MPOLI complex (YBR092C_GLNG_Golgi_N_linked_glycosylation_II_sec_MPOLI_complex)
   108 GDP-alpha-D-mannose + YBR092C_M8_GNG_G1 → 108 GDP + YBR092C_M8_GNG_G2  (Golgi)

4743. YBR092C M8 GLNG Golgi N linked glycosylation III sec MPoLII complex (YBR092C_GLNG_Golgi_N_linked_glycosylation_III_sec_MPoLII_complex)
   360 GDP-alpha-D-mannose + YBR092C_M8_GNG_G2 → 360 GDP + YBR092C_M8_GNG_G3  (Golgi)

4744. YBR092C M8 GLNG Golgi N linked glycosylation II sec Mnn1p Mnn2p Mnn5p complex (YBR092C_GLNG_Golgi_N_linked_glycosylation_II_sec_Mnn1p_Mnn2p_Mnn5p_complex)
   12 GDP-alpha-D-mannose + YBR092C_M8_GNG_G3 → 12 GDP + YBR092C_M8_GNG_G4  (Golgi)

4745. YBR092C_M8_GNG_G4 Mature (YBR092C_Mature)
   YBR092C_M8_GNG_G4 → YBR092C_M8_GNG_G4_mature  (Golgi)

4746. YBR092C_M8_GNG_G4_mature_GLER3_final demand (YBR092C_GLER3_Final_demand)
   YBR092C_mature → YBR092C_folding  (endoplasmic reticulum)

4747. YBR093C_degradation_misfolding_c
   YBR093C_misfolding → YBR093C_subunit  (cytoplasm)

4748. r_YBR093C_subunit_degradation
   585 H2O + 585 ATP + YBR093C_subunit → 585 H+ + 585 phosphate + 22 L-glutamate + 7 L-methionine + 27 L-alanine + 16 L-glutamine + 585 ADP + 41 L-aspartate + 28 L-glycine + 14 L-arginine + 30 L-asparagine + 34 L-serine + 10 L-cysteine + 9 L-histidine + 20 L-isoleucine + 13 L-proline + 37 L-threonine + 7 L-tryptophan + 30 L-tyrosine + 33 L-leucine + 22 L-lysine + 26 L-phenylalanine + 25 L-valine  (cytoplasm)

4749. YBR093C M8 GLNG Golgi N linked glycosylation I sec Och1p complex (YBR093C_GLNG_Golgi_N_linked_glycosylation_I_sec_Och1p_complex)
   12 GDP-alpha-D-mannose + YBR093C_M8 → 12 GDP + YBR093C_M8_GNG_G1  (Golgi)

4750. YBR093C M8 GLNG Golgi N linked glycosylation II sec MPOLI complex (YBR093C_GLNG_Golgi_N_linked_glycosylation_II_sec_MPOLI_complex)
   108 GDP-alpha-D-mannose + YBR093C_M8_GNG_G1 → 108 GDP + YBR093C_M8_GNG_G2  (Golgi)

4751. YBR093C M8 GLNG Golgi N linked glycosylation III sec MPoLII complex (YBR093C_GLNG_Golgi_N_linked_glycosylation_III_sec_MPoLII_complex)
   360 GDP-alpha-D-mannose + YBR093C_M8_GNG_G2 → 360 GDP + YBR093C_M8_GNG_G3  (Golgi)

4752. YBR093C M8 GLNG Golgi N linked glycosylation II sec Mnn1p Mnn2p Mnn5p complex (YBR093C_GLNG_Golgi_N_linked_glycosylation_II_sec_Mnn1p_Mnn2p_Mnn5p_complex)
   12 GDP-alpha-D-mannose + YBR093C_M8_GNG_G3 → 12 GDP + YBR093C_M8_GNG_G4  (Golgi)

4753. YBR093C_M8_GNG_G4 Mature (YBR093C_Mature)
   YBR093C_M8_GNG_G4 → YBR093C_M8_GNG_G4_mature  (Golgi)

4754. YBR097W ERAD misfold sec Kar2p complex (YBR097W_misfold_ERAD_sec_Kar2p_complex)
   36 H2O + 36 ATP + YBR097W → 36 H+ + 36 phosphate + 36 ADP + YBR097W_misf  (endoplasmic reticulum)

4755. YBR097W_ERAD2B
   YBR097W_misf → YBR097W_misf_G1  (endoplasmic reticulum)

4756. YBR097W_ER no real function3 (YBR097W_ERAD3B)
   YBR097W_misf_G1 → YBR097W_misf_G2  (endoplasmic reticulum)

4757. YBR097W_ER no real function4 (YBR097W_ERAD4B)
   YBR097W_misf_G2 → YBR097W_misf_G3  (endoplasmic reticulum)

4758. YBR097W_GPImisfoldII (YBR097W_ERAD5B)
   YBR097W_misf_G3 → YBR097W_misf_G4  (endoplasmic reticulum)

4759. YBR097W_Survaliancecplx formation of misfoled protein_Yos9p_Hrd3p_Hrd1p_Usa1p_Der1p (YBR097W_ERADL_sec_Cue1p_Ubc6p_Ubc7p_Yos9p_Hrd1p_Hrd3p_Der1p_Usa1p_complex)
   YBR097W_misf_G4 → YBR097W_misf_G5  (endoplasmic reticulum)

4760. YBR097W_cycle_accumulation
   YBR097W_misf → YBR097W_misf2  (endoplasmic reticulum)

4761. YBR097W cycle accumulation sec acc kar2p complex (YBR097W_cycle_accumulation_sec_acc_Kar2p_complex)
   360 H2O + 360 ATP + YBR097W_misf2 → 360 H+ + 360 phosphate + 360 ADP + YBR097W_misfolding_acc  (endoplasmic reticulum)

4762. YBR097W ERAD sec Dsk2p Rad23p Uba1p complex (YBR097W_ERAD7C_sec_Dsk2p_Rad23p_Uba1p_complex)
   YBR097W_misf_G6 → YBR097W_misfolding  (cytoplasm)

4763. YBR097W_degradation_misfolding_c
   YBR097W_misfolding → YBR097W_subunit  (cytoplasm)

4764. r_YBR097W_subunit_degradation
   1890 H2O + 1890 ATP + YBR097W_subunit → 1890 H+ + 1890 phosphate + 85 L-glutamate + 25 L-methionine + 49 L-alanine + 51 L-glutamine + 1890 ADP + 77 L-aspartate + 49 L-glycine + 62 L-arginine + 106 L-asparagine + 140 L-serine + 29 L-cysteine + 26 L-histidine + 137 L-isoleucine + 53 L-proline + 84 L-threonine + 11 L-tryptophan + 54 L-tyrosine + 157 L-leucine + 91 L-lysine + 80 L-phenylalanine + 89 L-valine  (cytoplasm)

4765. YBR097W_s_COPII_normal_ERGL1A_sec_Sec12p_Sar1p_Sec23p_Sec24p_Erv29p_Bet1p_Bos1p_complex Pre budding complex forming for soluble proteins (YBR097W_COPII_normal_ERGL1A_sec_Sec12p_Sar1p_Sec23p_Sec24p_Erv29p_Bet1p_Bos1p_complex)
   H2O + GTP + YBR097W → H+ + phosphate + GDP + YBR097W_COP_coated  (endoplasmic reticulum)

4766. YBR097W Mature (YBR097W_Mature)
   YBR097W → YBR097W_mature  (Golgi)

4767. YBR097W mature transportFromGolgiToOthercompartment (YBR097W_transportFromGolgiToOthercompartment)
   YBR097W_mature → YBR097W_folding  (Golgi)

4768. YBR110W_degradation_misfolding_c
   YBR110W_misfolding → YBR110W_subunit  (cytoplasm)

4769. r_YBR110W_subunit_degradation
   556 H2O + 556 ATP + YBR110W_subunit → 556 H+ + 556 phosphate + 19 L-glutamate + 12 L-methionine + 16 L-alanine + 15 L-glutamine + 556 ADP + 25 L-aspartate + 22 L-glycine + 15 L-arginine + 16 L-asparagine + 30 L-serine + 7 L-cysteine + 11 L-histidine + 36 L-isoleucine + 19 L-proline + 17 L-threonine + 7 L-tryptophan + 23 L-tyrosine + 51 L-leucine + 38 L-lysine + 21 L-phenylalanine + 29 L-valine  (cytoplasm)

4770. YBR110W M8 GLNG Golgi N linked glycosylation I sec Och1p complex (YBR110W_GLNG_Golgi_N_linked_glycosylation_I_sec_Och1p_complex)
   3 GDP-alpha-D-mannose + YBR110W_M8 → 3 GDP + YBR110W_M8_GNG_G1  (Golgi)

4771. YBR110W M8 GLNG Golgi N linked glycosylation II sec MPOLI complex (YBR110W_GLNG_Golgi_N_linked_glycosylation_II_sec_MPOLI_complex)
   27 GDP-alpha-D-mannose + YBR110W_M8_GNG_G1 → 27 GDP + YBR110W_M8_GNG_G2  (Golgi)

4772. YBR110W M8 GLNG Golgi N linked glycosylation III sec MPoLII complex (YBR110W_GLNG_Golgi_N_linked_glycosylation_III_sec_MPoLII_complex)
   90 GDP-alpha-D-mannose + YBR110W_M8_GNG_G2 → 90 GDP + YBR110W_M8_GNG_G3  (Golgi)

4773. YBR110W M8 GLNG Golgi N linked glycosylation II sec Mnn1p Mnn2p Mnn5p complex (YBR110W_GLNG_Golgi_N_linked_glycosylation_II_sec_Mnn1p_Mnn2p_Mnn5p_complex)
   3 GDP-alpha-D-mannose + YBR110W_M8_GNG_G3 → 3 GDP + YBR110W_M8_GNG_G4  (Golgi)

4774. YBR110W_M8_GNG_G4 Mature (YBR110W_Mature)
   YBR110W_M8_GNG_G4 → YBR110W_M8_GNG_G4_mature  (Golgi)

4775. YBR111C folding into n (YBR111C_folding_n)
   YBR111C_peptide → YBR111C_folding  (nucleus)

4776. YBR111C Misfolding (YBR111C_misfold_n)
   YBR111C_folding → YBR111C_misfolding  (nucleus)

4777. YBR111C Misfolding (YBR111C_degradation_misfolding_n)
   YBR111C_misfolding → YBR111C_subunit  (nucleus)

4778. YBR117C folding into n (YBR117C_folding_n)
   YBR117C_peptide → YBR117C_folding  (nucleus)

4779. YBR117C Misfolding (YBR117C_misfold_n)
   YBR117C_folding → YBR117C_misfolding  (nucleus)

4780. YBR117C Misfolding (YBR117C_degradation_misfolding_n)
   YBR117C_misfolding → YBR117C_subunit  (nucleus)

4781. YBR127C ERAD misfold sec Kar2p complex (YBR127C_misfold_ERAD_sec_Kar2p_complex)
   13 H2O + 13 ATP + YBR127C → 13 H+ + 13 phosphate + 13 ADP + YBR127C_misf  (endoplasmic reticulum)

4782. YBR127C_ERAD2B
   YBR127C_misf → YBR127C_misf_G1  (endoplasmic reticulum)

4783. YBR127C_ER no real function3 (YBR127C_ERAD3B)
   YBR127C_misf_G1 → YBR127C_misf_G2  (endoplasmic reticulum)

4784. YBR127C_ER no real function4 (YBR127C_ERAD4B)
   YBR127C_misf_G2 → YBR127C_misf_G3  (endoplasmic reticulum)

4785. YBR127C_GPImisfoldII (YBR127C_ERAD5B)
   YBR127C_misf_G3 → YBR127C_misf_G4  (endoplasmic reticulum)

4786. YBR127C_Survaliancecplx formation of misfoled protein_Yos9p_Hrd3p_Hrd1p_Usa1p_Der1p (YBR127C_ERADL_sec_Cue1p_Ubc6p_Ubc7p_Yos9p_Hrd1p_Hrd3p_Der1p_Usa1p_complex)
   YBR127C_misf_G4 → YBR127C_misf_G5  (endoplasmic reticulum)

4787. YBR127C_cycle_accumulation
   YBR127C_misf → YBR127C_misf2  (endoplasmic reticulum)

4788. YBR127C cycle accumulation sec acc kar2p complex (YBR127C_cycle_accumulation_sec_acc_Kar2p_complex)
   130 H2O + 130 ATP + YBR127C_misf2 → 130 H+ + 130 phosphate + 130 ADP + YBR127C_misfolding_acc  (endoplasmic reticulum)

4789. YBR127C ERAD sec Dsk2p Rad23p Uba1p complex (YBR127C_ERAD7C_sec_Dsk2p_Rad23p_Uba1p_complex)
   YBR127C_misf_G6 → YBR127C_misfolding  (cytoplasm)

4790. YBR127C_degradation_misfolding_c
   YBR127C_misfolding → YBR127C_subunit  (cytoplasm)

4791. r_YBR127C_subunit_degradation
   672 H2O + 672 ATP + YBR127C_subunit → 672 H+ + 672 phosphate + 44 L-glutamate + 13 L-methionine + 36 L-alanine + 16 L-glutamine + 672 ADP + 36 L-aspartate + 37 L-glycine + 33 L-arginine + 23 L-asparagine + 33 L-serine + L-cysteine + 7 L-histidine + 42 L-isoleucine + 27 L-proline + 31 L-threonine + L-tryptophan + 19 L-tyrosine + 42 L-leucine + 26 L-lysine + 20 L-phenylalanine + 31 L-valine  (cytoplasm)

4792. YBR127C_s_COPII_normal_ERGL1A_sec_Sec12p_Sar1p_Sec23p_Sec24p_Erv29p_Bet1p_Bos1p_complex Pre budding complex forming for soluble proteins (YBR127C_COPII_normal_ERGL1A_sec_Sec12p_Sar1p_Sec23p_Sec24p_Erv29p_Bet1p_Bos1p_complex)
   H2O + GTP + YBR127C → H+ + phosphate + GDP + YBR127C_COP_coated  (endoplasmic reticulum)

4793. YBR127C Mature (YBR127C_Mature)
   YBR127C → YBR127C_mature  (Golgi)

4794. YBR132C ERAD misfold sec Kar2p complex (YBR132C_misfold_ERAD_sec_Kar2p_complex)
   15 H2O + 15 ATP + YBR132C → 15 H+ + 15 phosphate + 15 ADP + YBR132C_misf  (endoplasmic reticulum)

4795. YBR132C_ERAD2B
   YBR132C_misf → YBR132C_misf_G1  (endoplasmic reticulum)

4796. YBR132C_ER no real function3 (YBR132C_ERAD3B)
   YBR132C_misf_G1 → YBR132C_misf_G2  (endoplasmic reticulum)

4797. YBR132C_ER no real function4 (YBR132C_ERAD4B)
   YBR132C_misf_G2 → YBR132C_misf_G3  (endoplasmic reticulum)

4798. YBR132C_GPImisfoldII (YBR132C_ERAD5B)
   YBR132C_misf_G3 → YBR132C_misf_G4  (endoplasmic reticulum)

4799. YBR132C_Survaliancecplx formation of misfoled protein_Yos9p_Hrd3p_Hrd1p_Usa1p_Der1p (YBR132C_ERADL_sec_Cue1p_Ubc6p_Ubc7p_Yos9p_Hrd1p_Hrd3p_Der1p_Usa1p_complex)
   YBR132C_misf_G4 → YBR132C_misf_G5  (endoplasmic reticulum)

4800. YBR132C_cycle_accumulation
   YBR132C_misf → YBR132C_misf2  (endoplasmic reticulum)

4801. YBR132C cycle accumulation sec acc kar2p complex (YBR132C_cycle_accumulation_sec_acc_Kar2p_complex)
   150 H2O + 150 ATP + YBR132C_misf2 → 150 H+ + 150 phosphate + 150 ADP + YBR132C_misfolding_acc  (endoplasmic reticulum)

4802. YBR132C ERAD sec Dsk2p Rad23p Uba1p complex (YBR132C_ERAD7C_sec_Dsk2p_Rad23p_Uba1p_complex)
   YBR132C_misf_G6 → YBR132C_misfolding  (cytoplasm)

4803. YBR132C_degradation_misfolding_c
   YBR132C_misfolding → YBR132C_subunit  (cytoplasm)

4804. r_YBR132C_subunit_degradation
   774 H2O + 774 ATP + YBR132C_subunit → 774 H+ + 774 phosphate + 28 L-glutamate + 12 L-methionine + 42 L-alanine + 14 L-glutamine + 774 ADP + 25 L-aspartate + 39 L-glycine + 24 L-arginine + 25 L-asparagine + 45 L-serine + 14 L-cysteine + 11 L-histidine + 52 L-isoleucine + 26 L-proline + 29 L-threonine + 11 L-tryptophan + 31 L-tyrosine + 57 L-leucine + 28 L-lysine + 42 L-phenylalanine + 42 L-valine  (cytoplasm)

4805. YBR132C_COPII_TransM_ERGL1B_sec_Sec12p_Sar1p_Sec23p_Sec24p_Bet1p_Bos1p_complex Pre budding complex forming for soluble proteins (YBR132C_COPII_TransM_ERGL1B_sec_Sec12p_Sar1p_Sec23p_Sec24p_Bet1p_Bos1p_complex)
   H2O + GTP + YBR132C → H+ + phosphate + GDP + YBR132C_COP_coated  (endoplasmic reticulum)

4806. YBR132C Mature (YBR132C_Mature)
   YBR132C → YBR132C_mature  (Golgi)

4807. YBR145W folding into n (YBR145W_folding_n)
   YBR145W_peptide → YBR145W_folding  (nucleus)

4808. YBR145W Misfolding (YBR145W_misfold_n)
   YBR145W_folding → YBR145W_misfolding  (nucleus)

4809. YBR145W Misfolding (YBR145W_degradation_misfolding_n)
   YBR145W_misfolding → YBR145W_subunit  (nucleus)

4810. YBR147W folding into m (YBR147W_folding_m)
   YBR147W_peptide → YBR147W_folding  (mitochondrion)

4811. YBR147W Misfolding (YBR147W_misfold_m)
   YBR147W_folding → YBR147W_misfolding  (mitochondrion)

4812. YBR147W Misfolding (YBR147W_degradation_misfolding_m)
   YBR147W_misfolding → YBR147W_subunit  (mitochondrion)

4813. YBR159W ERAD misfold sec Kar2p complex (YBR159W_misfold_ERAD_sec_Kar2p_complex)
   9 H2O + 9 ATP + YBR159W → 9 H+ + 9 phosphate + 9 ADP + YBR159W_misf  (endoplasmic reticulum)

4814. YBR159W_ERAD2B
   YBR159W_misf → YBR159W_misf_G1  (endoplasmic reticulum)

4815. YBR159W_ER no real function3 (YBR159W_ERAD3B)
   YBR159W_misf_G1 → YBR159W_misf_G2  (endoplasmic reticulum)

4816. YBR159W_ER no real function4 (YBR159W_ERAD4B)
   YBR159W_misf_G2 → YBR159W_misf_G3  (endoplasmic reticulum)

4817. YBR159W_GPImisfoldII (YBR159W_ERAD5B)
   YBR159W_misf_G3 → YBR159W_misf_G4  (endoplasmic reticulum)

4818. YBR159W sec Cue1p Ubc6p Ubc7p Hrd1p Hrd3p Der1p complex (YBR159W_ERADM_sec_Cue1p_Ubc6p_Ubc7p_Hrd1p_Hrd3p_Der1p_complex)
   YBR159W_misf_G4 → YBR159W_misf_G5  (endoplasmic reticulum)

4819. YBR159W_ERADM2_sec_Cue1p_Ubc6p_Ubc7p_Doa10p_complex
   YBR159W_misf_G4 → YBR159W_misf_G5  (endoplasmic reticulum)

4820. YBR159W_cycle_accumulation
   YBR159W_misf → YBR159W_misf2  (endoplasmic reticulum)

4821. YBR159W cycle accumulation sec acc kar2p complex (YBR159W_cycle_accumulation_sec_acc_Kar2p_complex)
   90 H2O + 90 ATP + YBR159W_misf2 → 90 H+ + 90 phosphate + 90 ADP + YBR159W_misfolding_acc  (endoplasmic reticulum)

4822. YBR159W ERAD sec Dsk2p Rad23p Uba1p complex (YBR159W_ERAD7C_sec_Dsk2p_Rad23p_Uba1p_complex)
   YBR159W_misf_G6 → YBR159W_misfolding  (cytoplasm)

4823. YBR159W_degradation_misfolding_c
   YBR159W_misfolding → YBR159W_subunit  (cytoplasm)

4824. r_YBR159W_subunit_degradation
   423 H2O + 423 ATP + YBR159W_subunit → 423 H+ + 423 phosphate + 19 L-glutamate + 6 L-methionine + 23 L-alanine + 13 L-glutamine + 423 ADP + 8 L-aspartate + 20 L-glycine + 15 L-arginine + 13 L-asparagine + 29 L-serine + 4 L-cysteine + 5 L-histidine + 29 L-isoleucine + 10 L-proline + 22 L-threonine + 3 L-tryptophan + 10 L-tyrosine + 35 L-leucine + 26 L-lysine + 14 L-phenylalanine + 23 L-valine  (cytoplasm)

4825. YBR159W_COPII_TransM_ERGL1B_sec_Sec12p_Sar1p_Sec23p_Sec24p_Bet1p_Bos1p_complex Pre budding complex forming for soluble proteins (YBR159W_COPII_TransM_ERGL1B_sec_Sec12p_Sar1p_Sec23p_Sec24p_Bet1p_Bos1p_complex)
   H2O + GTP + YBR159W → H+ + phosphate + GDP + YBR159W_COP_coated  (endoplasmic reticulum)

4826. YBR159W Mature (YBR159W_Mature)
   YBR159W → YBR159W_mature  (Golgi)

4827. YBR161W ERAD misfold sec Kar2p complex (YBR161W_misfold_ERAD_sec_Kar2p_complex)
   9 H2O + 9 ATP + YBR161W → 9 H+ + 9 phosphate + 9 ADP + YBR161W_misf  (endoplasmic reticulum)

4828. YBR161W_ERAD2B
   YBR161W_misf → YBR161W_misf_G1  (endoplasmic reticulum)

4829. YBR161W_ER no real function3 (YBR161W_ERAD3B)
   YBR161W_misf_G1 → YBR161W_misf_G2  (endoplasmic reticulum)

4830. YBR161W_ER no real function4 (YBR161W_ERAD4B)
   YBR161W_misf_G2 → YBR161W_misf_G3  (endoplasmic reticulum)

4831. YBR161W_GPImisfoldII (YBR161W_ERAD5B)
   YBR161W_misf_G3 → YBR161W_misf_G4  (endoplasmic reticulum)

4832. YBR161W_Survaliancecplx formation of misfoled protein_Yos9p_Hrd3p_Hrd1p_Usa1p_Der1p (YBR161W_ERADL_sec_Cue1p_Ubc6p_Ubc7p_Yos9p_Hrd1p_Hrd3p_Der1p_Usa1p_complex)
   YBR161W_misf_G4 → YBR161W_misf_G5  (endoplasmic reticulum)

4833. YBR161W_cycle_accumulation
   YBR161W_misf → YBR161W_misf2  (endoplasmic reticulum)

4834. YBR161W cycle accumulation sec acc kar2p complex (YBR161W_cycle_accumulation_sec_acc_Kar2p_complex)
   90 H2O + 90 ATP + YBR161W_misf2 → 90 H+ + 90 phosphate + 90 ADP + YBR161W_misfolding_acc  (endoplasmic reticulum)

4835. YBR161W ERAD sec Dsk2p Rad23p Uba1p complex (YBR161W_ERAD7C_sec_Dsk2p_Rad23p_Uba1p_complex)
   YBR161W_misf_G6 → YBR161W_misfolding  (cytoplasm)

4836. YBR161W_degradation_misfolding_c
   YBR161W_misfolding → YBR161W_subunit  (cytoplasm)